Model Exported from COBRA Toolbox (emilpaulitz/PCM): MetaCyc:pyridoxal 5'-phosphate salvage I
Organism: an organism or community that the file does not name
3 reactions and 1 gene.

1. ATP:pyridoxal 5'-phosphotransferase, EC 2.7.1.35
   Adenosine 5-triphosphate + H+, proton + Pyridoxal => Adenosine 5-diphosphate + Pyridoxal phosphate  (chloroplast)
   Genes: LOC103712918
   Note: Imported from aragem model, gpr from Uniprot

2. ATP:pyridoxine 5'-phosphotransferase, EC 2.7.1.35
   Adenosine 5-triphosphate + H+, proton + Pyridoxine => Adenosine 5-diphosphate + Pyridoxine phosphate  (chloroplast)
   Genes: LOC103712918
   Note: Imported from aragem model, gpr from Uniprot

3. ATP:pyridoxal 5'-phosphotransferase, EC 2.7.1.35
   Adenosine 5-triphosphate + H+, proton + Pyridoxamine => Adenosine 5-diphosphate + Pyridoxamine phosphate  (chloroplast)
   Genes: LOC103712918
   Note: Imported from aragem model, gpr from Uniprot